Path2Models BMID000000142795: genome-scale metabolic model of Candidatus Kinetoplastibacterium crithidii TCC036E
Generated automatically from KEGG and MetaCyc with the SuBliMinaL Toolbox for the Path2Models project (PMID 24180668). The file also holds 563 placeholder transport steps without genes, one for each metabolite, which are not listed.

The model has 483 reactions, 1070 metabolites and 262 genes. Metabolites by compartment: intracellular 520, extracellular 517, biomass 33.
The model assigns no subsystems; reactions are grouped by the KEGG pathway of their KEGG reaction, so a group may be only a fragment of its pathway. Arrows are two-way because the pipeline did not curate directions.

Subsystems (reactions, genes):
- Purine metabolism: 57, 38
- Fatty acid biosynthesis: 43, 11
- Pyrimidine metabolism: 39, 33
- Phenylalanine, tyrosine and tryptophan biosynthesis: 31, 19
- Glycolysis / Gluconeogenesis: 26, 21
- Pyruvate metabolism: 23, 19
- Aminoacyl-tRNA biosynthesis: 23, 25
- One carbon pool by folate: 18, 7
- Valine, leucine and isoleucine biosynthesis: 17, 10
- Folate biosynthesis: 17, 8
- Pantothenate and CoA biosynthesis: 16, 11
- Carbon fixation in photosynthetic organisms: 15, 10
- Citrate cycle (TCA cycle): 15, 11
- Glycine, serine and threonine metabolism: 14, 13
- Methane metabolism: 13, 13
- Lysine biosynthesis: 13, 12
- Reactions with no subsystem: 12, 17
- Porphyrin and chlorophyll metabolism: 12, 10
- Carbon fixation pathways in prokaryotes: 11, 18
- Peptidoglycan biosynthesis: 11, 8
- Biotin metabolism: 11, 6
- Pentose phosphate pathway: 10, 7
- Glycerophospholipid metabolism: 10, 9
- Amino sugar and nucleotide sugar metabolism: 9, 6
- Histidine metabolism: 9, 11
- Riboflavin metabolism: 9, 5
- Nicotinate and nicotinamide metabolism: 9, 5
- Biosynthesis of unsaturated fatty acids: 8, 6
- Cysteine and methionine metabolism: 8, 6
- Vitamin B6 metabolism: 8, 4
- Arginine and proline metabolism: 7, 6
- Thiamine metabolism: 7, 5
- Fructose and mannose metabolism: 6, 3
- Propanoate metabolism: 6, 8
- Alanine, aspartate and glutamate metabolism: 6, 7
- Lipopolysaccharide biosynthesis: 6, 6
- C5-Branched dibasic acid metabolism: 5, 7
- Phenylalanine metabolism: 5, 4
- Inositol phosphate metabolism: 4, 3
- Valine, leucine and isoleucine degradation: 4, 6
- Tyrosine metabolism: 4, 4
- Glutathione metabolism: 4, 4
- Streptomycin biosynthesis: 4, 5
- Glyoxylate and dicarboxylate metabolism: 3, 2
- Butanoate metabolism: 3, 6
- Lysine degradation: 3, 3
- Selenocompound metabolism: 3, 2
- Polyketide sugar unit biosynthesis: 3, 3
- Terpenoid backbone biosynthesis: 3, 3
- Carotenoid biosynthesis: 3, 1
- Pentose and glucuronate interconversions: 2, 2
- Novobiocin biosynthesis: 2, 4
- Isoquinoline alkaloid biosynthesis: 2, 3
- Tropane, piperidine and pyridine alkaloid biosynthesis: 2, 3
- D-Glutamine and D-glutamate metabolism: 2, 2
- Glycerolipid metabolism: 2, 3
- Chloroalkane and chloroalkene degradation: 2, 1
- Naphthalene degradation: 2, 1
- Lipoic acid metabolism: 2, 1
- Retinol metabolism: 2, 1
- Galactose metabolism: 1, 1
- Starch and sucrose metabolism: 1, 1
- Cyanoamino acid metabolism: 1, 1
- Ubiquinone and other terpenoid-quinone biosynthesis: 1, 3
- Benzoxazinoid biosynthesis: 1, 1
- Biosynthesis of vancomycin group antibiotics: 1, 1
- D-Alanine metabolism: 1, 1
- Tetracycline biosynthesis: 1, 4
- Aflatoxin biosynthesis: 1, 4
- beta-Alanine metabolism: 1, 1
- Nitrogen metabolism: 1, 1
- Fatty acid elongation: 1, 1
- Zeatin biosynthesis: 1, 1
- Biosynthesis of ansamycins: 1, 1
- Toluene degradation: 1, 1

Biomass reaction BIOMASS_REACTION: glycine + L-tyrosine zwitterion + L-aspartate(1-) + L-lysinium(1+) + L-threonine zwitterion + L-isoleucine zwitterion + L-leucine zwitterion + L-valine zwitterion + L-argininium(1+) + L-asparagine zwitterion + glutamate(1-) + L-glutamine zwitterion + L-proline + L-histidine zwitterion + L-alanine zwitterion + L-serine + L-cysteine zwitterion + L-methionine zwitterion + L-phenylalanine + L-tryptophan zwitterion + AMP + GMP(3-) + CMP + UMP(2-) + dAMP + dGMP(2-) + dCMP(2-) + dTMP + glycogen + ATP => ADP + phosphate + biomass